AGORA2 Enterococcus faecium UAA407: Pyrimidine catabolism
Organism: Enterococcus faecium UAA407
7 reactions and 6 genes.

- dCMP + H2O + H+ <-> dUMP + Ammonium in the cytosol. DCMP Deaminase (EC 3.5.4.12), encoded by UIS_RS16090.
- Deoxycytidine + H2O + H+ -> Deoxyuridine + Ammonium in the cytosol. Deoxycytidine Deaminase (EC 3.5.4.5), encoded by UIS_RS04040.
- (S)-dihydroorotate + NAD+ -> H+ + NADH + Orotate in the cytosol. NAD dependent dihydoorotic acid dehydrogenase, encoded by 1158636.3.2040_11.peg or 1158636.3.2041_10.peg.
- dUTP + H2O -> dUMP + H+ + Diphosphate in the cytosol. DUTP Diphosphatase (EC 3.6.1.-, 3.6.1.23, 3.6.1.9), encoded by UIS_RS06830.
- Cytidine + H2O + H+ -> Ammonium + Uridine in the cytosol. Cytidine Deaminase (EC 3.5.4.5), encoded by UIS_RS04040.
- phosphate + Uridine <-> alpha-D-Ribose 1-phosphate + uracil in the cytosol. Pyrimidine-Nucleoside Phosphorylase (Uracil) (EC 2.4.2.2, 2.4.2.3), encoded by UIS_RS04030.
- cytosine + alpha-D-Ribose 1-phosphate <-> Cytidine + phosphate in the cytosol. pyrimidine nucleoside phosphorylase cytosine (EC 2.4.2.2), encoded by UIS_RS04030.

Genes: UIS_RS04040, UIS_RS16090, 1158636.3.2040_11.peg, 1158636.3.2041_10.peg, UIS_RS06830, UIS_RS04030